One subsystem of lane122s000600_bin.2.o (franciscozorrilla/soil_auxo), a genome-scale metabolic model of an organism or community that the file does not name: 103 reactions and 11 genes.
The model file names no subsystems; reactions are grouped by the subsystem or pathway that their identifiers have in BiGG, VMH, KEGG or MetaCyc, so a group may be only a fragment of its pathway.

1. 2-acyl-glycerophospho-ethanolamine acyltransferase (n-C14:0)
   2-Acyl-sn-glycero-3-phosphoethanolamine (n-C14:0) + ATP + Tetradecanoate (n-C14:0) -> AMP + Phosphatidylethanolamine (ditetradecanoyl, n-C14:0) + Diphosphate  (cytosol)
   Genes: k141_229343_flag_1_multi_3_0000_len_2096_1 or k141_423925_flag_1_multi_1_0000_len_1622_1 or k141_500231_flag_1_multi_3_0000_len_4904_4

2. 2-acyl-glycerophospho-ethanolamine acyltransferase (n-C16:0), EC 2.3.1.40
   2-Acyl-sn-glycero-3-phosphoethanolamine (n-C16:0) + ATP + Hexadecanoate (n-C16:0) -> AMP + Phosphatidylethanolamine (dihexadecanoyl, n-C16:0) + Diphosphate  (cytosol)
   Genes: k141_229343_flag_1_multi_3_0000_len_2096_1 or k141_423925_flag_1_multi_1_0000_len_1622_1 or k141_500231_flag_1_multi_3_0000_len_4904_4

3. 2-acyl-glycerophospho-ethanolamine acyltransferase (n-C18:0), EC 2.3.1.40
   2-Acyl-sn-glycero-3-phosphoethanolamine (n-C18:0) + ATP + Octadecanoate (n-C18:0) -> AMP + Phosphatidylethanolamine (dioctadecanoyl, n-C18:0) + Diphosphate  (cytosol)
   Genes: k141_229343_flag_1_multi_3_0000_len_2096_1 or k141_423925_flag_1_multi_1_0000_len_1622_1 or k141_500231_flag_1_multi_3_0000_len_4904_4

4. 2-acyl-glycerophospho-ethanolamine acyltransferase (n-C18:1)
   2-Acyl-sn-glycero-3-phosphoethanolamine (n-C18:1) + ATP + Octadecenoate (n-C18:1) -> AMP + Phosphatidylethanolamine (dioctadec-11-enoyl, n-C18:1) + Diphosphate  (cytosol)
   Genes: k141_229343_flag_1_multi_3_0000_len_2096_1 or k141_423925_flag_1_multi_1_0000_len_1622_1 or k141_500231_flag_1_multi_3_0000_len_4904_4

5. 2-acyl-glycerophospho-glycerol acyltransferase (n-C14:0)
   2-Acyl-sn-glycero-3-phosphoglycerol (n-C14:0) + ATP + Tetradecanoate (n-C14:0) -> AMP + Phosphatidylglycerol (ditetradecanoyl, n-C14:0) + Diphosphate  (cytosol)
   Genes: k141_229343_flag_1_multi_3_0000_len_2096_1 or k141_423925_flag_1_multi_1_0000_len_1622_1 or k141_500231_flag_1_multi_3_0000_len_4904_4

6. 2-acyl-glycerophospho-glycerol acyltransferase (n-C16:0)
   2-Acyl-sn-glycero-3-phosphoglycerol (n-C16:0) + ATP + Hexadecanoate (n-C16:0) -> AMP + Phosphatidylglycerol (dihexadecanoyl, n-C16:0) + Diphosphate  (cytosol)
   Genes: k141_229343_flag_1_multi_3_0000_len_2096_1 or k141_423925_flag_1_multi_1_0000_len_1622_1 or k141_500231_flag_1_multi_3_0000_len_4904_4

7. 2-acyl-glycerophospho-glycerol acyltransferase (n-C18:0)
   2-Acyl-sn-glycero-3-phosphoglycerol (n-C18:0) + ATP + Octadecanoate (n-C18:0) -> AMP + Phosphatidylglycerol (dioctadecanoyl, n-C18:0) + Diphosphate  (cytosol)
   Genes: k141_229343_flag_1_multi_3_0000_len_2096_1 or k141_423925_flag_1_multi_1_0000_len_1622_1 or k141_500231_flag_1_multi_3_0000_len_4904_4

8. 2-acyl-glycerophospho-glycerol acyltransferase (n-C18:1)
   2-Acyl-sn-glycero-3-phosphoglycerol (n-C18:1) + ATP + Octadecenoate (n-C18:1) -> AMP + Phosphatidylglycerol (dioctadec-11-enoyl, n-C18:1) + Diphosphate  (cytosol)
   Genes: k141_229343_flag_1_multi_3_0000_len_2096_1 or k141_423925_flag_1_multi_1_0000_len_1622_1 or k141_500231_flag_1_multi_3_0000_len_4904_4

9. Acyl-(acyl carrier protein):phosphate acyltransferase (C12:0)
   Dodecanoyl-ACP (n-C12:0ACP) + H+ + Phosphate -> Acyl carrier protein + Dodecanoly-phosphate (n-C12:0)  (cytosol)
   Genes: k141_384101_flag_1_multi_2_0000_len_1582_1 or (k141_384101_flag_1_multi_2_0000_len_1582_1 and k141_463502_flag_1_multi_3_0000_len_2040_3)

10. Acyl-phosphate:glycerol-3-phosphate acyltransferase (C12:0)
   Dodecanoly-phosphate (n-C12:0) + Glycerol 3-phosphate -> 1-dodecanoyl-sn-glycerol 3-phosphate + H+ + Phosphate  (cytosol)

11. 1-tetradecanoyl-sn-glycerol 3-phosphate O-acyltransferase (n-C12:0), EC 2.3.1.51
   1-dodecanoyl-sn-glycerol 3-phosphate + Dodecanoyl-ACP (n-C12:0ACP) -> Acyl carrier protein + 1,2-didodecanoyl-sn-glycerol 3-phosphate  (cytosol)
   Genes: k141_417191_flag_1_multi_3_0000_len_2196_2

12. CDP-diacylglycerol synthetase (n-C12:0), EC 2.7.7.41
   CTP + H+ + 1,2-didodecanoyl-sn-glycerol 3-phosphate -> CDP-1,2-didodecanoylglycerol + Diphosphate  (cytosol)
   Genes: k141_480643_flag_1_multi_2_0000_len_3058_2

13. Phosphatidylglycerol synthase (n-C12:0), EC 2.7.8.5
   CDP-1,2-didodecanoylglycerol + Glycerol 3-phosphate -> CMP + H+ + Phosphatidylglycerophosphate (didodecanoyl, n-C12:0)  (cytosol)

14. Phosphatidylserine syntase (n-C12:0), EC 2.7.8.8
   CDP-1,2-didodecanoylglycerol + L-Serine -> CMP + H+ + Phosphatidylserine (didodecanoyl, n-C12:0)  (cytosol)

15. Phosphatidylserine decarboxylase (n-C12:0), EC 4.1.1.65
   H+ + Phosphatidylserine (didodecanoyl, n-C12:0) -> CO2 + Phosphatidylethanolamine (didodecanoyl, n-C12:0)  (cytosol)

16. Acyl-(acyl carrier protein):phosphate acyltransferase (C14:1)
   H+ + Phosphate + Cis-tetradec-7-enoyl-[acyl-carrier protein] (n-C14:1) -> Acyl carrier protein + Tetradecanoyl-phosphate (n-C14:1)  (cytosol)
   Genes: k141_384101_flag_1_multi_2_0000_len_1582_1 or (k141_384101_flag_1_multi_2_0000_len_1582_1 and k141_463502_flag_1_multi_3_0000_len_2040_3)

17. Acyl-phosphate:glycerol-3-phosphate acyltransferase (C14:1)
   Glycerol 3-phosphate + Tetradecanoyl-phosphate (n-C14:1) -> 1-tetradec-7-enoyl-sn-glycerol 3-phosphate + H+ + Phosphate  (cytosol)

18. 1-tetradec-7-enoyl-sn-glycerol 3-phosphate O-acyltransferase (n-C14:1), EC 2.3.1.51
   1-tetradec-7-enoyl-sn-glycerol 3-phosphate + Cis-tetradec-7-enoyl-[acyl-carrier protein] (n-C14:1) -> Acyl carrier protein + 1,2-ditetradec-7-enoyl-sn-glycerol 3-phosphate  (cytosol)
   Genes: k141_417191_flag_1_multi_3_0000_len_2196_2

19. CDP-diacylglycerol synthetase (n-C14:1), EC 2.7.7.41
   CTP + H+ + 1,2-ditetradec-7-enoyl-sn-glycerol 3-phosphate -> CDP-1,2-ditetradec-7-enoylglycerol + Diphosphate  (cytosol)
   Genes: k141_480643_flag_1_multi_2_0000_len_3058_2

20. Phosphatidylglycerol synthase (n-C14:1)
   CDP-1,2-ditetradec-7-enoylglycerol + Glycerol 3-phosphate -> CMP + H+ + Phosphatidylglycerophosphate (ditetradec-7-enoyl, n-C14:1)  (cytosol)

21. Phosphatidylserine syntase (n-C14:1)
   CDP-1,2-ditetradec-7-enoylglycerol + L-Serine -> CMP + H+ + Phosphatidylserine (ditetradec-7-enoyl, n-C14:1)  (cytosol)

22. Phosphatidylserine decarboxylase (n-C14:1)
   H+ + Phosphatidylserine (ditetradec-7-enoyl, n-C14:1) -> CO2 + Phosphatidylethanolamine (ditetradec-7-enoyl, n-C14:1)  (cytosol)

23. Acyl-(acyl carrier protein):phosphate acyltransferase (C16:1)
   H+ + Cis-hexadec-9-enoyl-[acyl-carrier protein] (n-C16:1) + Phosphate -> Acyl carrier protein + Hexadecanoyl-phosphate (n-C16:1)  (cytosol)
   Genes: k141_384101_flag_1_multi_2_0000_len_1582_1 or (k141_384101_flag_1_multi_2_0000_len_1582_1 and k141_463502_flag_1_multi_3_0000_len_2040_3)

24. Acyl-phosphate:glycerol-3-phosphate acyltransferase (C16:1)
   Glycerol 3-phosphate + Hexadecanoyl-phosphate (n-C16:1) -> 1-hexadec-9-enoyl-sn-glycerol 3-phosphate + H+ + Phosphate  (cytosol)

25. 1-hexadec-7-enoyl-sn-glycerol 3-phosphate O-acyltransferase (n-C16:1), EC 2.3.1.51
   1-hexadec-9-enoyl-sn-glycerol 3-phosphate + Cis-hexadec-9-enoyl-[acyl-carrier protein] (n-C16:1) -> Acyl carrier protein + 1,2-dihexadec-9-enoyl-sn-glycerol 3-phosphate  (cytosol)
   Genes: k141_417191_flag_1_multi_3_0000_len_2196_2

26. CDP-diacylglycerol synthetase (n-C16:1), EC 2.7.7.41
   CTP + H+ + 1,2-dihexadec-9-enoyl-sn-glycerol 3-phosphate -> CDP-1,2-dihexadec-9-enoylglycerol + Diphosphate  (cytosol)
   Genes: k141_480643_flag_1_multi_2_0000_len_3058_2

27. Phosphatidylglycerol synthase (n-C16:1), EC 2.7.8.5
   CDP-1,2-dihexadec-9-enoylglycerol + Glycerol 3-phosphate -> CMP + H+ + Phosphatidylglycerophosphate (dihexadec-9-enoyl, n-C16:1)  (cytosol)

28. Phosphatidylserine syntase (n-C16:1), EC 2.7.8.8
   CDP-1,2-dihexadec-9-enoylglycerol + L-Serine -> CMP + H+ + Phosphatidylserine (dihexadec-9-enoyl, n-C16:1)  (cytosol)

29. Phosphatidylserine decarboxylase (n-C16:1), EC 4.1.1.65
   H+ + Phosphatidylserine (dihexadec-9-enoyl, n-C16:1) -> CO2 + Phosphatidylethanolamine (dihexadec-9enoyl, n-C16:1)  (cytosol)

30. Aldose reductase (acetol)
   Acetol cytosol + H+ + Nicotinamide adenine dinucleotide - reduced -> (R)-Propane-1,2-diol + Nicotinamide adenine dinucleotide  (cytosol)

31. Diacylglycerol kinase (n-C14:0)
   1,2-Diacyl-sn-glycerol (ditetradecanoyl, n-C14:0) + ATP -> ADP + H+ + 1,2-ditetradecanoyl-sn-glycerol 3-phosphate  (cytosol)

32. CDP-diacylglycerol synthetase (n-C14:0), EC 2.7.7.41
   CTP + H+ + 1,2-ditetradecanoyl-sn-glycerol 3-phosphate -> CDP-1,2-ditetradecanoylglycerol + Diphosphate  (cytosol)
   Genes: k141_480643_flag_1_multi_2_0000_len_3058_2

33. Phosphatidylglycerol synthase (n-C14:0)
   CDP-1,2-ditetradecanoylglycerol + Glycerol 3-phosphate -> CMP + H+ + Phosphatidylglycerophosphate (ditetradecanoyl, n-C14:0)  (cytosol)

34. Diacylglycerol kinase (n-C16:0), EC 2.7.1.107
   1,2-Diacyl-sn-glycerol (dihexadecanoyl, n-C16:0) + ATP -> ADP + H+ + 1,2-dihexadecanoyl-sn-glycerol 3-phosphate  (cytosol)

35. CDP-diacylglycerol synthetase (n-C16:0), EC 2.7.7.41
   CTP + H+ + 1,2-dihexadecanoyl-sn-glycerol 3-phosphate -> CDP-1,2-dihexadecanoylglycerol + Diphosphate  (cytosol)
   Genes: k141_480643_flag_1_multi_2_0000_len_3058_2

36. Phosphatidylglycerol synthase (n-C16:0), EC 2.7.8.5
   CDP-1,2-dihexadecanoylglycerol + Glycerol 3-phosphate -> CMP + H+ + Phosphatidylglycerophosphate (dihexadecanoyl, n-C16:0)  (cytosol)

37. Diacylglycerol kinase (n-C18:0)
   1,2-Diacyl-sn-glycerol (dioctadecanoyl, n-C18:0) + ATP -> ADP + H+ + 1,2-dioctadecanoyl-sn-glycerol 3-phosphate  (cytosol)

38. CDP-diacylglycerol synthetase (n-C18:0), EC 2.7.7.41
   CTP + H+ + 1,2-dioctadecanoyl-sn-glycerol 3-phosphate -> CDP-1,2-dioctadecanoylglycerol + Diphosphate  (cytosol)
   Genes: k141_480643_flag_1_multi_2_0000_len_3058_2

39. Phosphatidylglycerol synthase (n-C18:0), EC 2.7.8.5
   CDP-1,2-dioctadecanoylglycerol + Glycerol 3-phosphate -> CMP + H+ + Phosphatidylglycerophosphate (dioctadecanoyl, n-C18:0)  (cytosol)

40. Diacylglycerol kinase (n-C18:1)
   1,2-Diacyl-sn-glycerol (dioctadec-11-enoyl, n-C18:1) + ATP -> ADP + H+ + 1,2-dioctadec-11-enoyl-sn-glycerol 3-phosphate  (cytosol)

41. CDP-diacylglycerol synthetase (n-C18:1), EC 2.7.7.41
   CTP + H+ + 1,2-dioctadec-11-enoyl-sn-glycerol 3-phosphate -> CDP-1,2-dioctadec-11-enoylglycerol + Diphosphate  (cytosol)
   Genes: k141_480643_flag_1_multi_2_0000_len_3058_2

42. Phosphatidylglycerol synthase (n-C18:1), EC 2.7.8.5
   CDP-1,2-dioctadec-11-enoylglycerol + Glycerol 3-phosphate -> CMP + H+ + Phosphatidylglycerophosphate (dioctadec-11-enoyl, n-C18:1)  (cytosol)

43. Glycerol 3 phosphate dehydrogenase  NAD, EC 1.1.1.8, 1.1.1.94
   Dihydroxyacetone phosphate + H+ + Nicotinamide adenine dinucleotide - reduced <-> Glycerol 3-phosphate + Nicotinamide adenine dinucleotide  (cytosol)
   Genes: k141_371884_flag_1_multi_4_0000_len_3929_1

44. Glycerol-3-phosphate acyltransferase (C12:0), EC 2.3.1.15
   Dodecanoyl-ACP (n-C12:0ACP) + Glycerol 3-phosphate -> 1-dodecanoyl-sn-glycerol 3-phosphate + Acyl carrier protein  (cytosol)
   Genes: k141_463502_flag_1_multi_3_0000_len_2040_3

45. Glycerol-3-phosphate acyltransferase (C14:1), EC 2.3.1.15
   Glycerol 3-phosphate + Cis-tetradec-7-enoyl-[acyl-carrier protein] (n-C14:1) -> 1-tetradec-7-enoyl-sn-glycerol 3-phosphate + Acyl carrier protein  (cytosol)
   Genes: k141_463502_flag_1_multi_3_0000_len_2040_3

46. Glycerol-3-phosphate acyltransferase (C16:1), EC 2.3.1.15
   Glycerol 3-phosphate + Cis-hexadec-9-enoyl-[acyl-carrier protein] (n-C16:1) -> 1-hexadec-9-enoyl-sn-glycerol 3-phosphate + Acyl carrier protein  (cytosol)
   Genes: k141_463502_flag_1_multi_3_0000_len_2040_3

47. Glycerophosphodiester phosphodiesterase (Glycerophosphoserine), EC 3.1.4.46
   Glycerophosphoserine + H2O -> Glycerol 3-phosphate + H+ + L-Serine  (cytosol)
   Genes: k141_214448_flag_1_multi_3_0000_len_3367_1 or k141_360095_flag_1_multi_3_0000_len_3192_3

48. Glycerophosphodiester phosphodiesterase (Glycerophosphoserine), EC 3.1.4.46
   Glycerophosphoserine + H2O -> Glycerol 3-phosphate + H+ + L-Serine  (periplasm)
   Genes: k141_214448_flag_1_multi_3_0000_len_3367_1

49. Glycerophosphodiester phosphodiesterase (Glycerophosphoinositol), EC 3.1.4.44
   Sn-Glycero-3-phospho-1-inositol + H2O -> Glycerol 3-phosphate + H+ + Myo-Inositol  (cytosol)
   Genes: k141_214448_flag_1_multi_3_0000_len_3367_1 or k141_360095_flag_1_multi_3_0000_len_3192_3

50. Glycerophosphodiester phosphodiesterase (Glycerophosphoinositol), EC 3.1.4.44
   Sn-Glycero-3-phospho-1-inositol + H2O -> Glycerol 3-phosphate + H+ + Myo-Inositol  (periplasm)
   Genes: k141_214448_flag_1_multi_3_0000_len_3367_1

51. Lysophospholipase L2 (2-acylglycerophosphotidate, n-C12:0), EC 3.1.1.5
   2-dodecanoyl-sn-glycerol 3-phosphate + H2O -> Dodecanoate (n-C12:0) + Glycerol 3-phosphate + 2 H+  (cytosol)
   Genes: k141_145201_flag_1_multi_3_0000_len_2690_1

52. 2-acyl-glycerophospho-ethanolamine acyltransferase (n-C12:0)
   2-Acyl-sn-glycero-3-phosphoethanolamine (n-C12:0) + ATP + Dodecanoate (n-C12:0) -> AMP + Phosphatidylethanolamine (didodecanoyl, n-C12:0) + Diphosphate  (cytosol)
   Genes: k141_229343_flag_1_multi_3_0000_len_2096_1 or k141_423925_flag_1_multi_1_0000_len_1622_1 or k141_500231_flag_1_multi_3_0000_len_4904_4

53. 2-acyl-glycerophospho-glycerol acyltransferase (n-C12:0)
   2-Acyl-sn-glycero-3-phosphoglycerol (n-C12:0) + ATP + Dodecanoate (n-C12:0) -> AMP + Phosphatidylglycerol (didodecanoyl, n-C12:0) + Diphosphate  (cytosol)
   Genes: k141_229343_flag_1_multi_3_0000_len_2096_1 or k141_423925_flag_1_multi_1_0000_len_1622_1 or k141_500231_flag_1_multi_3_0000_len_4904_4

54. Lysophospholipase L2 (2-acylglycerophosphotidate, n-C14:1), EC 3.1.1.5
   2-tetradec-7-enoyl-sn-glycerol 3-phosphate + H2O -> Glycerol 3-phosphate + 2 H+ + Tetradecenoate (n-C14:1)  (cytosol)
   Genes: k141_145201_flag_1_multi_3_0000_len_2690_1

55. 2-acyl-glycerophospho-ethanolamine acyltransferase (n-C14:1)
   2-Acyl-sn-glycero-3-phosphoethanolamine (n-C14:1) + ATP + Tetradecenoate (n-C14:1) -> AMP + Phosphatidylethanolamine (ditetradec-7-enoyl, n-C14:1) + Diphosphate  (cytosol)
   Genes: k141_229343_flag_1_multi_3_0000_len_2096_1 or k141_423925_flag_1_multi_1_0000_len_1622_1 or k141_500231_flag_1_multi_3_0000_len_4904_4

56. 2-acyl-glycerophospho-glycerol acyltransferase (n-C14:1)
   2-Acyl-sn-glycero-3-phosphoglycerol (n-C14:1) + ATP + Tetradecenoate (n-C14:1) -> AMP + Phosphatidylglycerol (ditetradec-7-enoyl, n-C14:1) + Diphosphate  (cytosol)
   Genes: k141_229343_flag_1_multi_3_0000_len_2096_1 or k141_423925_flag_1_multi_1_0000_len_1622_1 or k141_500231_flag_1_multi_3_0000_len_4904_4

57. Lysophospholipase L2 (2-acylglycerophosphotidate, n-C16:1)
   2-hexadec-9-enoyl-sn-glycerol 3-phosphate + H2O -> Glycerol 3-phosphate + 2 H+ + Hexadecenoate (n-C16:1)  (cytosol)
   Genes: k141_145201_flag_1_multi_3_0000_len_2690_1

58. 2-acyl-glycerophospho-ethanolamine acyltransferase (n-C16:1)
   2-Acyl-sn-glycero-3-phosphoethanolamine (n-C16:1) + ATP + Hexadecenoate (n-C16:1) -> AMP + Phosphatidylethanolamine (dihexadec-9enoyl, n-C16:1) + Diphosphate  (cytosol)
   Genes: k141_229343_flag_1_multi_3_0000_len_2096_1 or k141_423925_flag_1_multi_1_0000_len_1622_1 or k141_500231_flag_1_multi_3_0000_len_4904_4

59. 2-acyl-glycerophospho-glycerol acyltransferase (n-C16:1)
   2-Acyl-sn-glycero-3-phosphoglycerol (n-C16:1) + ATP + Hexadecenoate (n-C16:1) -> AMP + Phosphatidylglycerol (dihexadec-9-enoyl, n-C16:1) + Diphosphate  (cytosol)
   Genes: k141_229343_flag_1_multi_3_0000_len_2096_1 or k141_423925_flag_1_multi_1_0000_len_1622_1 or k141_500231_flag_1_multi_3_0000_len_4904_4

60. Lysophospholipase L2 (2-acylglycerophosphoethanolamine, n-C12:0)
   2-Acyl-sn-glycero-3-phosphoethanolamine (n-C12:0) + H2O -> Dodecanoate (n-C12:0) + Sn-Glycero-3-phosphoethanolamine + H+  (cytosol)
   Genes: k141_145201_flag_1_multi_3_0000_len_2690_1

61. Glycerophosphodiester phosphodiesterase (Glycerophosphoethanolamine), EC 3.1.4.2, 3.1.4.46
   Sn-Glycero-3-phosphoethanolamine + H2O -> Ethanolamine + Glycerol 3-phosphate + H+  (cytosol)
   Genes: k141_214448_flag_1_multi_3_0000_len_3367_1 or k141_360095_flag_1_multi_3_0000_len_3192_3

62. Lysophospholipase L2 (2-acylglycerophosphoethanolamine, n-C14:1)
   2-Acyl-sn-glycero-3-phosphoethanolamine (n-C14:1) + H2O -> Sn-Glycero-3-phosphoethanolamine + H+ + Tetradecenoate (n-C14:1)  (cytosol)
   Genes: k141_145201_flag_1_multi_3_0000_len_2690_1

63. Lysophospholipase L2 (2-acylglycerophosphoethanolamine, n-C16:1)
   2-Acyl-sn-glycero-3-phosphoethanolamine (n-C16:1) + H2O -> Sn-Glycero-3-phosphoethanolamine + H+ + Hexadecenoate (n-C16:1)  (cytosol)
   Genes: k141_145201_flag_1_multi_3_0000_len_2690_1

64. Lysophospholipase L2 (2-acylglycerophosphoglycerol, n-C12:0)
   2-Acyl-sn-glycero-3-phosphoglycerol (n-C12:0) + H2O -> Dodecanoate (n-C12:0) + Glycerophosphoglycerol + H+  (cytosol)
   Genes: k141_145201_flag_1_multi_3_0000_len_2690_1

65. Glycerophosphodiester phosphodiesterase (Glycerophosphoglycerol), EC 3.1.4.46
   Glycerophosphoglycerol + H2O -> Glycerol 3-phosphate + Glycerol + H+  (cytosol)
   Genes: k141_214448_flag_1_multi_3_0000_len_3367_1 or k141_360095_flag_1_multi_3_0000_len_3192_3

66. Lysophospholipase L2 (2-acylglycerophosphoglycerol, n-C14:1)
   2-Acyl-sn-glycero-3-phosphoglycerol (n-C14:1) + H2O -> Glycerophosphoglycerol + H+ + Tetradecenoate (n-C14:1)  (cytosol)
   Genes: k141_145201_flag_1_multi_3_0000_len_2690_1

67. Lysophospholipase L2 (2-acylglycerophosphoglycerol, n-C16:1)
   2-Acyl-sn-glycero-3-phosphoglycerol (n-C16:1) + H2O -> Glycerophosphoglycerol + H+ + Hexadecenoate (n-C16:1)  (cytosol)
   Genes: k141_145201_flag_1_multi_3_0000_len_2690_1

68. Phosphatidylglycerol phosphate phosphatase (periplasm, n-C14:0), EC 3.1.3.27
   H2O + Phosphatidylglycerophosphate (didodecanoyl, n-C12:0) -> Phosphatidylglycerol (didodecanoyl, n-C12:0) + Phosphate  (periplasm)

69. Phospholipase A1 (phosphatidylglycerol, n-C12:0) (periplasm)
   H2O + Phosphatidylglycerol (didodecanoyl, n-C12:0) -> 2-Acyl-sn-glycero-3-phosphoglycerol (n-C12:0) + Dodecanoate (n-C12:0) + H+  (periplasm)

70. Phosphatidylglycerol phosphate phosphatase (periplasm, n-C14:0)
   H2O + Phosphatidylglycerophosphate (ditetradecanoyl, n-C14:0) -> Phosphatidylglycerol (ditetradecanoyl, n-C14:0) + Phosphate  (periplasm)

71. Cardiolipin synthase (periplasmic, n-C14:0)
   2 Phosphatidylglycerol (ditetradecanoyl, n-C14:0) <-> Cardiolipin (tetratetradecanoyl, n-C14:0) + Glycerol  (periplasm)

72. Cardiolipin hydrolase (periplasm, n-C14:0)
   Cardiolipin (tetratetradecanoyl, n-C14:0) + H2O -> H+ + 1,2-ditetradecanoyl-sn-glycerol 3-phosphate + Phosphatidylglycerol (ditetradecanoyl, n-C14:0)  (periplasm)

73. Phosphatidate phosphatase (periplasmic, n-C14:0)
   H2O + 1,2-ditetradecanoyl-sn-glycerol 3-phosphate -> 1,2-Diacyl-sn-glycerol (ditetradecanoyl, n-C14:0) + Phosphate  (periplasm)

74. Phospholipase A1 (phosphatidylglycerol, n-C14:0) (periplasm)
   H2O + Phosphatidylglycerol (ditetradecanoyl, n-C14:0) -> 2-Acyl-sn-glycero-3-phosphoglycerol (n-C14:0) + H+ + Tetradecanoate (n-C14:0)  (periplasm)

75. Cardiolipin synthase (periplasmic, n-C16:0)
   2 Phosphatidylglycerol (dihexadecanoyl, n-C16:0) <-> Cardiolipin (tetrahexadecanoyl, n-C16:0) + Glycerol  (periplasm)

76. Cardiolipin hydrolase (periplasm, n-C16:0)
   Cardiolipin (tetrahexadecanoyl, n-C16:0) + H2O -> H+ + 1,2-dihexadecanoyl-sn-glycerol 3-phosphate + Phosphatidylglycerol (dihexadecanoyl, n-C16:0)  (periplasm)

77. Phosphatidate phosphatase (periplasmic, n-C16:0), EC 3.1.3.4
   H2O + 1,2-dihexadecanoyl-sn-glycerol 3-phosphate -> 1,2-Diacyl-sn-glycerol (dihexadecanoyl, n-C16:0) + Phosphate  (periplasm)

78. Phospholipase A1 (phosphatidylglycerol, n-C16:0) (periplasm)
   H2O + Phosphatidylglycerol (dihexadecanoyl, n-C16:0) -> 2-Acyl-sn-glycero-3-phosphoglycerol (n-C16:0) + H+ + Hexadecanoate (n-C16:0)  (periplasm)

79. Cardiolipin synthase (periplasmic, n-C18:0)
   2 Phosphatidylglycerol (dioctadecanoyl, n-C18:0) <-> Cardiolipin (tetraoctadecanoyl, n-C18:0) + Glycerol  (periplasm)

80. Cardiolipin hydrolase (periplasm, n-C18:0)
   Cardiolipin (tetraoctadecanoyl, n-C18:0) + H2O -> H+ + 1,2-dioctadecanoyl-sn-glycerol 3-phosphate + Phosphatidylglycerol (dioctadecanoyl, n-C18:0)  (periplasm)

81. Phosphatidate phosphatase (periplasmic, n-C18:0)
   H2O + 1,2-dioctadecanoyl-sn-glycerol 3-phosphate -> 1,2-Diacyl-sn-glycerol (dioctadecanoyl, n-C18:0) + Phosphate  (periplasm)

82. Phospholipase A1 (phosphatidylglycerol, n-C18:0) (periplasm)
   H2O + Phosphatidylglycerol (dioctadecanoyl, n-C18:0) -> 2-Acyl-sn-glycero-3-phosphoglycerol (n-C18:0) + H+ + Octadecanoate (n-C18:0)  (periplasm)

83. Cardiolipin synthase (periplasmic, n-C18:1)
   2 Phosphatidylglycerol (dioctadec-11-enoyl, n-C18:1) <-> Cardiolipin (tetraoctadec-11-enoyl, n-C18:1) + Glycerol  (periplasm)

84. Cardiolipin hydrolase (periplasm, n-C18:1)
   Cardiolipin (tetraoctadec-11-enoyl, n-C18:1) + H2O -> H+ + 1,2-dioctadec-11-enoyl-sn-glycerol 3-phosphate + Phosphatidylglycerol (dioctadec-11-enoyl, n-C18:1)  (periplasm)

85. Phosphatidate phosphatase (periplasmic, n-C18:1)
   H2O + 1,2-dioctadec-11-enoyl-sn-glycerol 3-phosphate -> 1,2-Diacyl-sn-glycerol (dioctadec-11-enoyl, n-C18:1) + Phosphate  (periplasm)

86. Phospholipase A1 (phosphatidylglycerol, n-C18:1) (periplasm)
   H2O + Phosphatidylglycerol (dioctadec-11-enoyl, n-C18:1) -> 2-Acyl-sn-glycero-3-phosphoglycerol (n-C18:1) + H+ + Octadecenoate (n-C18:1)  (periplasm)

87. Phosphatidylglycerol phosphate phosphatase (periplasm, n-C14:1)
   H2O + Phosphatidylglycerophosphate (ditetradec-7-enoyl, n-C14:1) -> Phosphatidylglycerol (ditetradec-7-enoyl, n-C14:1) + Phosphate  (periplasm)

88. Phospholipase A1 (phosphatidylglycerol, n-C14:1) (periplasm)
   H2O + Phosphatidylglycerol (ditetradec-7-enoyl, n-C14:1) -> 2-Acyl-sn-glycero-3-phosphoglycerol (n-C14:1) + H+ + Tetradecenoate (n-C14:1)  (periplasm)

89. Phosphatidylglycerol phosphate phosphatase (periplasm, n-C16:0), EC 3.1.3.27
   H2O + Phosphatidylglycerophosphate (dihexadecanoyl, n-C16:0) -> Phosphatidylglycerol (dihexadecanoyl, n-C16:0) + Phosphate  (periplasm)

90. Phosphatidylglycerol phosphate phosphatase (periplasm, n-C16:1), EC 3.1.3.27
   H2O + Phosphatidylglycerophosphate (dihexadec-9-enoyl, n-C16:1) -> Phosphatidylglycerol (dihexadec-9-enoyl, n-C16:1) + Phosphate  (periplasm)

91. Phospholipase A1 (phosphatidylglycerol, n-C16:1) (periplasm)
   H2O + Phosphatidylglycerol (dihexadec-9-enoyl, n-C16:1) -> 2-Acyl-sn-glycero-3-phosphoglycerol (n-C16:1) + H+ + Hexadecenoate (n-C16:1)  (periplasm)

92. Phosphatidylglycerol phosphate phosphatase (periplasm, n-C18:0), EC 3.1.3.27
   H2O + Phosphatidylglycerophosphate (dioctadecanoyl, n-C18:0) -> Phosphatidylglycerol (dioctadecanoyl, n-C18:0) + Phosphate  (periplasm)

93. Phosphatidylglycerol phosphate phosphatase (periplasm, n-C18:1), EC 3.1.3.27
   H2O + Phosphatidylglycerophosphate (dioctadec-11-enoyl, n-C18:1) -> Phosphatidylglycerol (dioctadec-11-enoyl, n-C18:1) + Phosphate  (periplasm)

94. Phospholipase A1 (phosphatidate, n-C12:0) (periplasm), EC 3.1.1.32
   H2O + 1,2-didodecanoyl-sn-glycerol 3-phosphate -> 2-dodecanoyl-sn-glycerol 3-phosphate + Dodecanoate (n-C12:0)  (periplasm)

95. Phospholipase A1 (phosphatidate, n-C14:1) (periplasm), EC 3.1.1.32
   H2O + 1,2-ditetradec-7-enoyl-sn-glycerol 3-phosphate -> 2-tetradec-7-enoyl-sn-glycerol 3-phosphate + Tetradecenoate (n-C14:1)  (periplasm)

96. Phospholipase A1 (phosphatidate, n-C16:1) (periplasm)
   H2O + 1,2-dihexadec-9-enoyl-sn-glycerol 3-phosphate -> 2-hexadec-9-enoyl-sn-glycerol 3-phosphate + Hexadecenoate (n-C16:1)  (periplasm)

97. Phospholipase A1 (phosphatidylethanolamine, n-C12:0) (periplasm)
   H2O + Phosphatidylethanolamine (didodecanoyl, n-C12:0) -> 2-Acyl-sn-glycero-3-phosphoethanolamine (n-C12:0) + Dodecanoate (n-C12:0) + H+  (periplasm)

98. Phospholipase A1 (phosphatidylethanolamine, n-C14:0) (periplasm)
   H2O + Phosphatidylethanolamine (ditetradecanoyl, n-C14:0) -> 2-Acyl-sn-glycero-3-phosphoethanolamine (n-C14:0) + H+ + Tetradecanoate (n-C14:0)  (periplasm)

99. Phospholipase A1 (phosphatidylethanolamine, n-C14:1) (periplasm)
   H2O + Phosphatidylethanolamine (ditetradec-7-enoyl, n-C14:1) -> 2-Acyl-sn-glycero-3-phosphoethanolamine (n-C14:1) + H+ + Tetradecenoate (n-C14:1)  (periplasm)

100. Phospholipase A1 (phosphatidylethanolamine, n-C16:0) (periplasm), EC 3.1.1.32
   H2O + Phosphatidylethanolamine (dihexadecanoyl, n-C16:0) -> 2-Acyl-sn-glycero-3-phosphoethanolamine (n-C16:0) + H+ + Hexadecanoate (n-C16:0)  (periplasm)

101. Phospholipase A1 (phosphatidylethanolamine, n-C16:1) (periplasm)
   H2O + Phosphatidylethanolamine (dihexadec-9enoyl, n-C16:1) -> 2-Acyl-sn-glycero-3-phosphoethanolamine (n-C16:1) + H+ + Hexadecenoate (n-C16:1)  (periplasm)

102. Phospholipase A1 (phosphatidylethanolamine, n-C18:0) (periplasm), EC 3.1.1.32
   H2O + Phosphatidylethanolamine (dioctadecanoyl, n-C18:0) -> 2-Acyl-sn-glycero-3-phosphoethanolamine (n-C18:0) + H+ + Octadecanoate (n-C18:0)  (periplasm)

103. Phospholipase A1 (phosphatidylethanolamine, n-C18:1) (periplasm)
   H2O + Phosphatidylethanolamine (dioctadec-11-enoyl, n-C18:1) -> 2-Acyl-sn-glycero-3-phosphoethanolamine (n-C18:1) + H+ + Octadecenoate (n-C18:1)  (periplasm)

Subsystem: Glycerophospholipid metabolism